One subsystem of Lactobacillus brevis strain DPC 6108 (Tjmoutinho/Lactobacillus), a genome-scale metabolic model of Levilactobacillus brevis: 7 reactions and 4 genes.
The model file names no subsystems; reactions are grouped by the subsystem or pathway that their identifiers have in BiGG, VMH, KEGG or MetaCyc, so a group may be only a fragment of its pathway.

1. UDP-N-acetylmuramoyl-L-alanyl-D-glutamate:L-lysine gamma-ligase (ADP-forming), EC 6.3.2.7
   ATP + L-Lysine + UDP-N-acetylmuramoyl-L-alanyl-D-glutamate <-> ADP + Phosphate + H+ + UDP-N-acetylmuramoyl-L-alanyl-D-glutamyl-L-lysine  (cytosol)
   Genes: 1580__SBML_DOTWSBML_DOT__peg_._2046

2. Undecaprenyl-diphosphate phosphohydrolase, EC 3.6.1.27
   H2O + Bactoprenyl diphosphate -> Phosphate + 2 H+ + Undecaprenylphosphate  (cytosol)

3. UDPMurAc(oyl-L-Ala-D-gamma-Glu-L-Lys-D-Ala-D-Ala):undecaprenyl-phosphate phospho-N-acetylmuramoyl-pentapeptide-transferase, EC 2.7.8.13
   Undecaprenylphosphate + UDPMurAc(oyl-L-Ala-D-gamma-Glu-L-Lys-D-Ala-D-Ala) <-> UMP + MurAc(oyl-L-Ala-D-gamma-Glu-L-Lys-D-Ala-D-Ala)-diphospho- undecaprenol  (cytosol)
   Genes: 1580__SBML_DOTWSBML_DOT__peg_._2520

4. UDP-N-acetylmuramoyl-L-alanyl-gamma-D-glutamyl-meso-2,6-diaminopimeloyl-D-alanyl-D-alanine:undecaprenyl-phosphate phospho-N-acetylmuramoyl-pentapeptide-transferase, EC 2.7.8.13
   Undecaprenylphosphate + UDP-N-acetylmuramoyl-L-alanyl-D-glutamyl-6-carboxy-L-lysyl-D-alanyl- D-alanine <-> UMP + Undecaprenyl-diphospho-N-acetylmuramoyl-L-alanyl-D-glutamyl-meso-2-6-diaminopimeloyl-D-alanyl-D-alanine  (cytosol)
   Genes: 1580__SBML_DOTWSBML_DOT__peg_._2520

5. UDP-N-acetyl-D-glucosamine:undecaprenyl-diphospho-N-acetylmuramoyl-L-alanyl-gamma-D-glutamyl-meso-2,6-diaminopimeloyl-D-alanyl-D-alanine 4-beta-N-acetylglucosaminlytransferase, EC 2.4.1.227
   UDP-N-acetylglucosamine + Undecaprenyl-diphospho-N-acetylmuramoyl-L-alanyl-D-glutamyl-meso-2-6-diaminopimeloyl-D-alanyl-D-alanine <-> UDP + Undecaprenyl-diphospho-N-acetylmuramoyl--N-acetylglucosamine-L-ala-D-glu-meso-2-6-diaminopimeloyl-D-ala-D-ala  (cytosol)
   Genes: 1580__SBML_DOTWSBML_DOT__peg_._2522

6. UDP-N-acetyl-D-glucosamine:N-acetyl-alpha-D-muramyl(oyl-L-Ala-gamma-D-Glu-L-Lys-D-Ala-D-Ala)-diphosphoundecaprenol 4-beta-N-acetylglucosaminlytransferase, EC 2.4.1.227
   UDP-N-acetylglucosamine + MurAc(oyl-L-Ala-D-gamma-Glu-L-Lys-D-Ala-D-Ala)-diphospho- undecaprenol <-> UDP + Undecaprenyl-diphospho-N-acetylmuramoyl-(N-acetylglucosamine)-L-alanyl-gamma-D-glutamyl-L-lysyl-D-alanyl-D-alanine  (cytosol)
   Genes: 1580__SBML_DOTWSBML_DOT__peg_._2522

7. Undecaprenyl-diphospho-N-acetylmuramoyl-(N-acetylglucosamine)-L-alanyl-gamma-D-glutamyl-L-lysyl-D-alanyl-D-alanine:ammonia ligase (ADP-forming), EC 6.3.5.-
   ATP + NH3 + Undecaprenyl-diphospho-N-acetylmuramoyl-(N-acetylglucosamine)-L-alanyl-gamma-D-glutamyl-L-lysyl-D-alanyl-D-alanine -> ADP + Phosphate + H+ + Undecaprenyl-diphospho-N-acetylmuramoyl-(N-acetylglucosamine)-L-alanyl-D-isoglutaminyl-L-lysyl-D-alanyl-D-alanine  (cytosol)
   Genes: 1580__SBML_DOTWSBML_DOT__peg_._2056

Subsystem: Peptidoglycan biosynthesis